One subsystem of ZS_bin_11_pep (JianfengLiu1/Biohydrogen_GEMs_iMeta), a genome-scale metabolic model of an organism or community that the file does not name: 8 reactions and 7 genes.
The model file names no subsystems; reactions are grouped by the subsystem or pathway that their identifiers have in BiGG, VMH, KEGG or MetaCyc, so a group may be only a fragment of its pathway.

- 4-Hydroxy-L-threonine ⇌ Glycolaldehyde + Glycine in the cytosol. 4-hydroxy-L-threonine aldolase, no gene assigned.
- L-Serine + 5,6,7,8-Tetrahydrofolate ⇌ Glycine + H2O + 5,10-Methylenetetrahydrofolate in the cytosol. Glycine hydroxymethyltransferase, reversible (EC 2.1.2.1), encoded by ZS_bin_11_GM001180. Rhea 15481, 15482; KEGG R00945; MetaNetX MNXR100142.
- Acetyl-CoA + Glycine ⇌ L-2-Amino-3-oxobutanoate + CoA in the cytosol. Glycine C-acetyltransferase (EC 2.3.1.29, 2.3.1.37), no gene assigned. Rhea 20736, 20737; KEGG R00371; MetaNetX MNXR100313.
- L-Aspartate 4-semialdehyde + H+ + NADH → L-Homoserine + NAD+ in the cytosol. Homoserine dehydrogenase  NADH   irreversible (EC 1.1.1.3), encoded by ZS_bin_11_GM001163. Rhea 15757, 15758; KEGG R01773; MetaNetX MNXR100735.
- 3-Phospho-D-glycerate + NAD+ → 3-Phosphohydroxypyruvate + H+ + NADH in the cytosol. Phosphoglycerate dehydrogenase (EC 1.1.1.95), encoded by ZS_bin_11_GM000614. Rhea 12641, 12642; KEGG R01513; MetaNetX MNXR102527.
- 3-Phosphohydroxypyruvate + L-Glutamate → 2-Oxoglutarate + O-Phospho-L-serine in the cytosol. Phosphoserine transaminase (EC 2.6.1.52), encoded by ZS_bin_11_GM000613. Rhea 14329, 14330; KEGG R04173; MetaNetX MNXR103225.
- H2O + O-Phospho-L-serine → Phosphate + L-Serine in the cytosol. Phosphoserine phosphatase (L-serine) (EC 3.1.3.3), encoded by ZS_bin_11_GM000787. Rhea 21208, 21209; KEGG R00582; MetaNetX MNXR103260.
- L-Serine → Ammonium + Pyruvate in the cytosol. L-serine deaminase (EC 4.3.1.15, 4.3.1.17, 4.3.1.19), encoded by ZS_bin_11_GM000056 or ZS_bin_11_GM000643. Rhea 19169, 19170; KEGG R00220, R00223; MetaNetX MNXR104339.

Genes: ZS_bin_11_GM001180, ZS_bin_11_GM001163, ZS_bin_11_GM000614, ZS_bin_11_GM000613, ZS_bin_11_GM000787, ZS_bin_11_GM000056, ZS_bin_11_GM000643

Subsystem: Glycine and Serine Metabolism